A KEGG organism pathway
Organism: Bordetella pertussis CS (Prokaryotes > Bacteria > Betaproteobacteria > Bordetella)
Genes are placed on KEGG's reference pathway by orthology. The organism may not use every step.

[Reactions]
Androstenedione => Androsta-1,4-diene-3,17-dione. Androstenedione + Acceptor <=> Androsta-1,4-diene-3,17-dione + Reduced acceptor (R09884, EC 1.3.99.4). Catalysed by 3-oxosteroid 1-dehydrogenase: BPTD_3450.
3-[(3aS,4S,5R,7aS)-5-Hydroxy-7a-methyl-1-oxooctahydro-1H-inden-4-yl]-3-oxopropanoyl-CoA => Acetyl-CoA + (3aS,4S,5R,7aS)-5-Hydroxy-7a-methyl-1-oxooctahydro-1H-indene-4-carboxyl-CoA. 3-[(3aS,4S,5R,7aS)-5-Hydroxy-7a-methyl-1-oxooctahydro-1H-inden-4-yl]-3-oxopropanoyl-CoA + CoA <=> (3aS,4S,5R,7aS)-5-Hydroxy-7a-methyl-1-oxooctahydro-1H-indene-4-carboxyl-CoA + Acetyl-CoA (R13479, EC 2.3.1.16). Catalysed by acetyl-CoA acyltransferase: BPTD_0675.
9-Carboxy-6-methyl-3,7-dioxononanoyl-CoA => Acetyl-CoA + 7-Carboxy-4-methyl-5-oxoheptanoyl-CoA. 9-Carboxy-6-methyl-3,7-dioxononanoyl-CoA + CoA <=> 7-Carboxy-4-methyl-5-oxoheptanoyl-CoA + Acetyl-CoA (R13483, EC 2.3.1.16). Catalysed by acetyl-CoA acyltransferase: BPTD_0675.
(2E)-7-Carboxy-4-methyl-5-oxohept-2-enoyl-CoA => 7-Carboxy-3-hydroxy-4-methyl-5-oxoheptanoyl-CoA. (2E)-7-Carboxy-4-methyl-5-oxohept-2-enoyl-CoA + H2O <=> 7-Carboxy-3-hydroxy-4-methyl-5-oxoheptanoyl-CoA (R13485, EC 4.2.1.-). Catalysed by enoyl-CoA hydratase: BPTD_0143.
(25R)-3-Oxocholest-4-en-26-oyl-CoA <=> (25S)-3-Oxocholest-4-en-26-oyl-CoA (R13462, EC 5.1.99.4). Catalysed by alpha-methylacyl-CoA racemase: BPTD_2063, BPTD_2910.
3,24-Dioxocholest-4-en-26-oyl-CoA => Propanoyl-CoA + 3-Oxochol-4-en-24-oyl-CoA. 3,24-Dioxocholest-4-en-26-oyl-CoA + CoA <=> 3-Oxochol-4-en-24-oyl-CoA + Propanoyl-CoA (R13467, EC 2.3.1.16). Catalysed by acetyl-CoA acyltransferase: BPTD_0675.
3,22-Dioxochol-4-en-24-oyl-CoA => Acetyl-CoA + 3-Oxopregnene-20-carboxyl-CoA. 3,22-Dioxochol-4-en-24-oyl-CoA + CoA <=> 3-Oxopregnene-20-carboxyl-CoA + Acetyl-CoA (R13471, EC 2.3.1.16). Catalysed by acetyl-CoA acyltransferase: BPTD_0675.

Name of this pathway: Steroid degradation - Bordetella pertussis CS
KEGG pathway bpc00984
Class: Metabolism > Xenobiotics biodegradation and metabolism
